Starch and sucrose metabolism in an organism or community that the file does not name
Subsystem of SRR9220408.asm1 (Gibbons-Lab/2021_microbiome_course_data), a genome-scale metabolic model of an organism or community that the file does not name. It holds 13 reactions and 13 genes.
The model file names no subsystems; reactions are grouped by the subsystem or pathway that their identifiers have in BiGG, VMH, KEGG or MetaCyc, so a group may be only a fragment of its pathway.

- Cellobiose + H2O ⇌ 2 D-Glucose in the cytosol. Beta-glucosidase (EC 3.2.1.21, 3.2.1.74), encoded by k141_14_5 or k141_50_2.
- H2O + Maltose 6'-phosphate ⇌ D-Glucose 6-phosphate + D-Glucose in the cytosol. Maltose 6  phosphate glucosidase (EC 3.2.1.122), no gene assigned.
- H2O + Sucrose 6-phosphate → Beta-D-fructose + D-Glucose 6-phosphate in the cytosol. FFSD_2, encoded by k141_23_25.
- 4 ADPglucose → 4 ADP + Glycogen 4 units linear glucan + 4 H+ in the cytosol. Glycogen synthase  ADPGlc   4 units, no gene assigned.
- Glycogen 4 units linear glucan → Branching glycogen 4 units in the cytosol. 1 4 alpha glucan branching enzyme  glyg4n   bglyg4n, encoded by k141_66_160.
- Branching glycogen 4 units + 4 Phosphate → 4 D-Glucose 1-phosphate in the cytosol. Glycogen phosphorylase  4 units, encoded by k141_10_2.
- Branching glycogen 4 units → Glycogen 4 units linear glucan in the cytosol. Glycogen debranching enzyme  bglyg4n   glyg4n, encoded by k141_24_15.
- Glycogen 4 units linear glucan + 4 Phosphate → 4 D-Glucose 1-phosphate in the cytosol. Glycogen phosphorylase  4 units, encoded by k141_10_2.
- Branching glycogen 4 units + H2O → Maltotetraose in the cytosol. Isoamylase, encoded by k141_24_15.
- ATP + Maltose ⇌ ADP + H+ + Alpha-maltose 1-phosphate in the cytosol. RXN-12960, encoded by k141_39_11.
- 2 Alpha-maltose 1-phosphate → Glycogen 4 units linear glucan + 2 Phosphate in the cytosol. Maltosyltransferase  4 units specific, encoded by k141_26_31.
- H2O + Maltose → 2 D-Glucose in the cytosol. Alpha glucosidase (EC 3.2.1.20), encoded by k141_20_19 or k141_20_21 or k141_23_73 or k141_62_27.
- Maltose + Phosphate → H2O + Maltose 6'-phosphate in the cytosol. MNXR86162, encoded by k141_59_17.

Genes: k141_14_5, k141_50_2, k141_23_25, k141_66_160, k141_10_2, k141_24_15, k141_39_11, k141_20_19, k141_20_21, k141_23_73, k141_62_27, k141_26_31, k141_59_17